# Degradation of aromatic compounds - Endosymbiont of Acanthamoeba sp. UWC8
KEGG pathway eaa01220
Organism: Endosymbiont of Acanthamoeba sp. UWC8 (Prokaryotes > Bacteria > Alphaproteobacteria > unclassified Holosporaceae)
Derived from the reference map by orthology, which does not show that the pathway is active here.
Class: Pathway map

Reactions:
  2-Hydroxymuconate <=> gamma-Oxalocrotonate (R03966, EC 5.3.2.6). Catalysed by 4-oxalocrotonate tautomerase: I862_01185.
  2-Hydroxy-5-methyl-cis,cis-muconate <=> 2-Oxo-5-methyl-cis-muconate (R05389, EC 5.3.2.6). Catalysed by 4-oxalocrotonate tautomerase: I862_01185.
